Aminobenzoate degradation in Cyanobacterium aponinum (strain PCC 10605)
Subsystem of Path2Models BMID000000142832, a genome-scale metabolic model of Cyanobacterium aponinum (strain PCC 10605). It holds 1 reaction and 1 gene.
The model assigns no subsystems; reactions are grouped by the KEGG pathway of their KEGG reaction, so a group may be only a fragment of its pathway. Arrows are two-way because the pipeline did not curate directions.

reaction | equation | compartment | EC | gene rule | PMID
Acylamide aminohydrolase | H2O + benzamide ⇌ NH4(+) + benzoate | intracellular | 3.5.1.13, 3.5.1.4, 3.5.5.1 | Cyan10605_2466 | -